SRR9205655.asm1 (Gibbons-Lab/2021_microbiome_course_data): Glyoxylate Metabolism
Organism: an organism or community that the file does not name
5 reactions and 4 genes.
The model file names no subsystems; reactions are grouped by the subsystem or pathway that their identifiers have in BiGG, VMH, KEGG or MetaCyc, so a group may be only a fragment of its pathway.

- Dehydroglycine + H2O + H+ => Glyoxylate + Ammonium in the cytosol. Dehydroglycine Hydratase, spontaneous (no gene).
- 2 Glyoxylate + H+ => 2-Hydroxy-3-oxopropanoate + CO2 in the cytosol. Glyoxalate carboligase (EC 4.1.1.47), encoded by k141_20_42. Rhea 10136, 10137; KEGG R00013; MetaNetX MNXR100303.
- Glyoxylate + H+ + NADH => Glycolate + NAD+ in the cytosol. Glycolate dehydrogenase (NAD) (EC 1.1.1.26, 1.1.1.29, 1.1.1.79), encoded by k141_102_64 or k141_67_65. Rhea 18229, 18230; KEGG R00717; MetaNetX MNXR100331.
- Glyoxylate + H+ + NADPH => Glycolate + NADP+ in the cytosol. Glycolate dehydrogenase (NADP) (EC 1.1.1.79), encoded by k141_102_64 or k141_67_65. Rhea 10992, 10993; KEGG R00465; MetaNetX MNXR100332.
- ATP + (R)-Glycerate => 3-Phospho-D-glycerate + ADP + H+ in the cytosol. Glycerate kinase (EC 2.7.1.31), encoded by k141_28_73. Rhea 23516, 23517; KEGG R01514; MetaNetX MNXR100328.

Genes: k141_20_42, k141_28_73, k141_102_64, k141_67_65